Methane metabolism in Blautia sp. CAG:237 (metagenomic species pangenome msp_0189)
Subsystem of Gut microbiome atlas model msp_0189, a genome-scale metabolic model of Blautia sp. CAG:237 (metagenomic species pangenome msp_0189). It holds 7 reactions.
The model file names no subsystems; reactions are grouped by the subsystem or pathway that their identifiers have in BiGG, VMH, KEGG or MetaCyc, so a group may be only a fragment of its pathway.

reaction | equation | compartment | EC | gene rule | PMID
rxn06299: Hydrogen:(acceptor) oxidoreductase | Coenzyme F420 + H2 → Reduced coenzyme F420 | cytosol | 1.12.98.1 | - | -
rxn07189: carbon-monoxide,water:ferredoxin oxidoreductase | H2O + CO + Oxidizedferredoxin ⇌ CO2 + 3 H+ + Reducedferredoxin | cytosol | 1.2.7.4 | - | -
rxn07849 | H2O + Formylmethanofuran ⇌ Formate + Methanofuran | cytosol | 1.2.99.5 | - | -
rxn00103: Formate:NADP+ oxidoreductase | NADP + Formate → NADPH + CO2 | cytosol | 1.2.1.43 | - | -
rxn00545: ATP:D-fructose-6-phosphate 1-phosphotransferase | ATP + D-fructose-6-phosphate → ADP + D-fructose-1,6-bisphosphate | cytosol | 2.7.1.11 | - | -
rxn00549: D-Fructose-1,6-bisphosphate 1-phosphohydrolase | H2O + D-fructose-1,6-bisphosphate → Phosphate + H+ + D-fructose-6-phosphate | cytosol | 3.1.3.11 | - | -
rxn00786: D-Fructose-1,6-bisphosphate D-glyceraldehyde-3-phosphate-lyase | D-fructose-1,6-bisphosphate ⇌ Glycerone-phosphate + Glyceraldehyde3-phosphate | cytosol | 4.1.2.13 | - | -